One subsystem of Enterobacter-Hormaechei (paromita98/RECONSTRUCTION-OF-GENOME-SCALE-METABOLIC-MODEL), a genome-scale metabolic model of Enterobacter hormaechei: 3 reactions and 1 gene.

1. pyruvate ferredoxin oxidoreductase, EC 1.2.7.1
   H+ + CO2 + Acetyl-CoA + 2 Reducedferredoxin <=> Pyruvate + CoA + 2 Oxidizedferredoxin  (cytosol)
   Genes: NZ_CP035385_1_2494561_2498061

2. PDH2, EC 1.2.7.1, 1.2.7.2
   2 H+ + Pyruvate + CoA + FMN => CO2 + Acetyl-CoA + FMNH2  (cytosol)

3. 2-oxobutanoate:ferredoxin 2-oxidoreductase (CoA-propionylating), EC 1.2.7.1, 1.2.7.2
   CoA + 2-Oxobutyrate + 2 Oxidizedferredoxin => H+ + CO2 + Propionyl-CoA + 2 Reducedferredoxin  (cytosol)

Subsystem: PWY-8275